Glycolysis/gluconeogenesis in Myroides odoratimimus CCUG 12901
Subsystem of AGORA2 Myroides odoratimimus CCUG 12901, a genome-scale metabolic model of Myroides odoratimimus CCUG 12901, version 2.01. It holds 20 reactions and 21 genes.
Reactions are grouped by the subsystem they have in other AGORA2 strains.

- Ethanol + Nicotinamide adenine dinucleotide ⇌ Acetaldehyde + proton + Nicotinamide adenine dinucleotide - reduced in the cytoplasm. alcohol dehydrogenase (ethanol) (EC 1.1.1.1, 1.1.1.71), encoded by HMPREF9714_RS11425.
- Acetaldehyde + Water + Nicotinamide adenine dinucleotide → Acetate + 2 proton + Nicotinamide adenine dinucleotide - reduced in the cytoplasm. Aldehyde Dehydrogenase (Acetaldehyde, NAD) (EC 1.2.1.3, 1.2.1.5), encoded by HMPREF9714_RS07865 or HMPREF9714_RS14105.
- Acetate + ATP + Coenzyme A → Acetyl-CoA + AMP + Diphosphate in the cytoplasm. Acetyl Coenzyme A Synthetase (EC 6.2.1.1), encoded by HMPREF9714_RS12565 or HMPREF9714_RS10070.
- S-Acetyldihydrolipoamide + Coenzyme A ⇌ Acetyl-CoA + dihydrolipoamide in the cytoplasm. pyruvate dehydrogenase (dihydrolipoamide) reversible (EC 2.3.1.12), encoded by HMPREF9714_RS15940.
- dihydrolipoamide + Nicotinamide adenine dinucleotide → proton + lipoamide + Nicotinamide adenine dinucleotide - reduced in the cytoplasm. pyruvate dehydrogenase (dihydrolipoamide dehydrogenase) (EC 1.8.1.4), encoded by HMPREF9714_RS04405 or HMPREF9714_RS04405 or HMPREF9714_RS09375.
- D-Glycerate 2-phosphate ⇌ Water + Phosphoenolpyruvate in the cytoplasm. Enolase (EC 4.2.1.11), encoded by HMPREF9714_RS15415.
- ADP + proton + Phosphoenolpyruvate → ATP + Pyruvate in the cytoplasm. Pyruvate Kinase (EC 2.7.1.40), encoded by HMPREF9714_RS17800.
- ATP + D-Tagatose 6-phosphate → ADP + proton + D-Tagatose 1,6-biphosphate in the cytoplasm. Phosphofructokinase (EC 2.7.1.11), encoded by HMPREF9714_RS07440.
- D-Glycerate 2-phosphate ⇌ 3-Phospho-D-glycerate in the cytoplasm. Phosphoglycerate Mutase (EC 5.4.2.1, 5.4.2.11, 5.4.2.12), encoded by HMPREF9714_RS02710.
- 3-Phospho-D-glycerate + ATP ⇌ 3-Phospho-D-glyceroyl phosphate + ADP in the cytoplasm. Phosphoglycerate Kinase (EC 2.7.2.3), encoded by HMPREF9714_RS00700.
- Glyceraldehyde 3-phosphate + Nicotinamide adenine dinucleotide + hydrogenphosphate ⇌ 3-Phospho-D-glyceroyl phosphate + proton + Nicotinamide adenine dinucleotide - reduced in the cytoplasm. Glyceraldehyde-3-Phosphate Dehydrogenase (EC 1.2.1.12, 1.2.1.59), encoded by HMPREF9714_RS07445 or HMPREF9714_RS05145 or HMPREF9714_RS05800.
- D-Glucose 1-phosphate ⇌ D-Glucose 6-phosphate in the cytoplasm. Phosphoglucomutase (EC 5.4.2.2, 5.4.2.5, 5.4.2.8), encoded by HMPREF9714_RS13785.
- D-Glucose 6-phosphate ⇌ beta-D-glucose 6-phosphate in the cytoplasm. alpha-D-Glucose 6-phosphate ketol-isomerase (EC 5.3.1.9), encoded by HMPREF9714_RS01430.
- beta-D-glucose 6-phosphate ⇌ D-Fructose 6-phosphate in the cytoplasm. beta-D-Glucose 6-phosphate ketol-isomerase (EC 5.3.1.9), encoded by HMPREF9714_RS01430.
- ATP + D-Fructose 6-phosphate → ADP + D-Fructose 1,6-bisphosphate + proton in the cytoplasm. Phosphofructokinase (EC 2.7.1.11), encoded by HMPREF9714_RS07440.
- D-Fructose 1,6-bisphosphate ⇌ Dihydroxyacetone phosphate + Glyceraldehyde 3-phosphate in the cytoplasm. Fructose-Bisphosphate Aldolase (EC 4.1.2.13), encoded by HMPREF9714_RS03700.
- Dihydroxyacetone phosphate ⇌ Glyceraldehyde 3-phosphate in the cytoplasm. Triose-Phosphate Isomerase (EC 5.3.1.1), encoded by HMPREF9714_RS13030.
- D-Fructose 1,6-bisphosphate + Water → D-Fructose 6-phosphate + hydrogenphosphate in the cytoplasm. Fructose-Bisphosphatase (EC 3.1.3.11), encoded by HMPREF9714_RS01535.
- D-Glucose 6-phosphate ⇌ D-Fructose 6-phosphate in the cytoplasm. Glucose-6-Phosphate Isomerase (EC 5.3.1.9), encoded by HMPREF9714_RS01430.
- D-Glyceraldehyde + Water + Nicotinamide adenine dinucleotide ⇌ D-glycerate + 2 proton + Nicotinamide adenine dinucleotide - reduced in the cytoplasm. D-Glyceraldehyde:NAD+ Oxidoreductase Ec:1.2.1.3, encoded by HMPREF9714_RS07865 or HMPREF9714_RS14105.